Alanine and Aspartate Metabolism in Olsenella umbonata KHGC19
Subsystem of EMBL GEMs Olsenella umbonata KHGC19, a genome-scale metabolic model of Olsenella umbonata KHGC19. It holds 5 reactions and 6 genes.
The model file names no subsystems; reactions are grouped by the subsystem or pathway that their identifiers have in BiGG, VMH, KEGG or MetaCyc, so a group may be only a fragment of its pathway.

1. Alanine racemase (ALAR), EC 5.1.1.1
   L-Alanine ⇌ D-Alanine  (cytosol)
   Genes: WP_078687763.1

2. L-alanine transaminase (ALATA_L), EC 2.6.1.2
   2-Oxoglutarate + L-Alanine ⇌ L-Glutamate + Pyruvate  (cytosol)
   Genes: WP_091007232.1 or WP_091007753.1

3. Aspartate transaminase (ASPTA), EC 2.6.1.1
   2-Oxoglutarate + L-Aspartate ⇌ L-Glutamate + Oxaloacetate  (cytosol)
   Genes: WP_091007232.1 or WP_091009836.1

4. L-asparaginase (ASNN), EC 3.5.1.38
   L-Asparagine + H2O → L-Aspartate + Ammonium  (cytosol)
   Genes: WP_091009010.1

5. Asparagine synthetase (ASNS2), EC 6.3.1.1
   L-Aspartate + ATP + Ammonium → AMP + L-Asparagine + H+ + Diphosphate  (cytosol)
   Genes: WP_091008455.1

Genes: WP_078687763.1, WP_091007232.1, WP_091007753.1, WP_091009010.1, WP_091008455.1, WP_091009836.1